One subsystem of S1SBMLmodel (Ilchaffurin/Cobrapy_analysis_internship), a genome-scale metabolic model of Homo sapiens: 11 reactions.

1. ARGtiDF L-arginine transport via diffusion (extracellular to cytosol)
   L-Arginine [external] <=> L-Arginine [cytosol]

2. ASPte L-aspartate transport
   L-Aspartate [cytosol] <=> L-Aspartate [external]

3. CYStec L-cysteine transport via diffusion (extracellular to cytosol)
   L-Cysteine [external] <=> L-Cysteine [cytosol]

4. GLUt MitoCore L-glutamate transport
   L-Glutamate [cytosol] => L-Glutamate [external]

5. r2525 L glutamine transport
   L-Glutamine [cytosol] => L-Glutamine [external]

6. GLYt2r glycine reversible transport via proton symport
   H [external] + Glycine [external] <=> H [cytosol] + Glycine [cytosol]

7. PROt2r L-proline reversible transport via proton symport
   H [external] + L-Proline [external] <=> H [cytosol] + L-Proline [cytosol]

8. r2526 L-serine transport
   L-Serine [external] <=> L-Serine [cytosol]

9. TYRt L-tyrosine transport
   L-Tyrosine [external] <=> L-Tyrosine [cytosol]

10. r2532 L-asparagine transport
   L-Asparagine [external] <=> L-Asparagine [cytosol]

11. ALAt2r L-alanine reversible transport via proton symport
   H [external] + L-Alanine [external] <=> H [cytosol] + L-Alanine [cytosol]

Subsystem: Boundary conditions - nonessential amino acids